# Cardiolipin Biosynthesis CL(i-12:0/13:0/i-13:0/18:0) (SMP0669959)

Organism: Rattus norvegicus
Category: Metabolite Pathway / Metabolic
Propagated by homology from SMP0228139

## Summary
Cardiolipin (CL) is an important component of the inner mitochondrial membrane where it constitutes about 20% of the total lipid composition. It is essential for the optimal function of numerous enzymes that are involved in mitochondrial energy metabolism (Wikipedia). Cardiolipin biosynthesis occurs mainly in the mitochondria, but there also exists an alternative synthesis route for CDP-diacylglycerol that takes place in the endoplasmic reticulum. This second route may supplement this pathway. All membrane-localized enzymes are coloured dark green in the image. First, dihydroxyacetone phosphate (or glycerone phosphate) from glycolysis is used by the cytosolic enzyme glycerol-3-phosphate dehydrogenase [NAD(+)] to synthesize sn-glycerol 3-phosphate. Second, the mitochondrial outer membrane enzyme glycerol-3-phosphate acyltransferase esterifies an acyl-group to the sn-1 position of sn-glycerol 3-phosphate to form 1-acyl-sn-glycerol 3-phosphate (lysophosphatidic acid or LPA). Third, the enzyme 1-acyl-sn-glycerol-3-phosphate acyltransferase converts LPA into phosphatidic acid (PA or 1,2-diacyl-sn-glycerol 3-phosphate) by esterifying an acyl-group to the sn-2 position of the glycerol backbone. PA is then transferred to the inner mitochondrial membrane to continue cardiolipin synthesis. Fourth, magnesium-dependent phosphatidate cytidylyltransferase catalyzes the conversion of PA into CDP-diacylglycerol. Fifth, CDP-diacylglycerol--glycerol-3-phosphate 3-phosphatidyltransferase synthesizes phosphatidylglycerophosphate (PGP). Sixth, phosphatidylglycerophosphatase and protein-tyrosine phosphatase dephosphorylates PGP to form phosphatidylglycerol (PG). Last, cardiolipin synthase catalyzes the synthesis of cardiolipin by transferring a phosphatidyl group from a second CDP-diacylglycerol to PG. It requires a divalent metal cation cofactor.

## References
PMID 15057822, PMID 22673903, PMID 15489334, PMID 15632090